One subsystem of iMF217_v2 (mfondi/CDKL5_recombinant_production), a genome-scale metabolic model of an organism or community that the file does not name: 10 reactions and 10 genes.
The model file names no subsystems; reactions are grouped by the subsystem or pathway that their identifiers have in BiGG, VMH, KEGG or MetaCyc, so a group may be only a fragment of its pathway.

1. sn-Glycero-3-phosphoethanolamine glycerophosphohydrolase, EC 3.1.4.2, 3.1.4.46
   H2O + Glycerophosphoethanolamine <=> Glycerol-3-phosphate + Aminoethanol  (cytosol)
   Genes: PSHA_RS12225 or PSHA_RS10795
   Note: KEGG_RID:R01470
PROTEIN_CLASS:3.1.4.46

2. sn-Glycerol-3-phosphate:NAD+ 2-oxidoreductase, EC 1.1.1.8, 1.1.1.94
   NAD + Glycerol-3-phosphate <=> NADH + H+ + Glycerone-phosphate  (cytosol)
   Genes: PSHA_RS01835
   Note: KEGG_RID:R00842
PROTEIN_CLASS:1.1.1.8

3. sn-Glycerol-3-phosphate:(acceptor) 2-oxidoreductase, EC 1.1.5.3, 1.1.99.5
   FAD + Glycerol-3-phosphate <=> Glycerone-phosphate + FADH2  (cytosol)
   Genes: PSHA_RS00950
   Note: KEGG_RID:R00848
PROTEIN_CLASS:1.1.99.5

4. sn-Glycerol-3-phosphate:NADP+ 2-oxidoreductase, EC 1.1.1.94
   NADP + Glycerol-3-phosphate <=> NADPH + H+ + Glycerone-phosphate  (cytosol)
   Genes: PSHA_RS01835
   Note: KEGG_RID:R05680
PROTEIN_CLASS:1.1.1.94

5. sn-Glycero-3-phosphocholine glycerophosphohydrolase, EC 3.1.4.2, 3.1.4.46
   H2O + Glycerophosphocholine <=> Glycerol-3-phosphate + Choline  (cytosol)
   Genes: PSHA_RS12225 or PSHA_RS10795
   Note: KEGG_RID:R01030
PROTEIN_CLASS:3.1.4.46

6. CDPdiacylglycerol:sn-glycerol-3-phosphate 3-phosphatidyltransferase, EC 2.7.8.5
   Glycerol-3-phosphate + CDP-diacylglycerol <=> CMP + Phosphatidylglycerophosphate  (cytosol)
   Genes: PSHA_RS15945 and PSHA_RS09455

7. from Phosphatidylglycerophosphate to Phosphatidylglycerol, EC 3.1.3.27
   H2O + Phosphatidylglycerophosphate <=> Phosphate + H+ + Phosphatidylglycerol  (cytosol)
   Genes: PSHA_RS11665

8. Phospatidylserine to Phosphatidylethanolamine, EC 4.1.1.65
   H+ + ps_BS <=> CO2 + Phosphatidylethanolamine  (cytosol)
   Genes: PSHA_RS02355

9. cpd11456 to  2-Acyl-sn-glycero-3-phosphoethanolamine (cpd03557), EC 3.1.1.32
   H2O + Phosphatidylethanolamine <=> Carboxylic acid + H+ + L-1-Lysophosphatidylethanolamine  (cytosol)
   Genes: PSHA_RS00885

10. 1,2-Diacyl-sn-glycerol-3-phosphate to CDP-1,2-diacylglycerol, EC 2.7.7.41
   CTP + 1,2-diacyl-sn-glycerol 3-phosphate <=> PPi + CDP-diacylglycerol  (cytosol)
   Genes: PSHA_RS10035

Genes: PSHA_RS12225, PSHA_RS10795, PSHA_RS01835, PSHA_RS00950, PSHA_RS02355, PSHA_RS00885, PSHA_RS10035, PSHA_RS15945, PSHA_RS09455, PSHA_RS11665

Subsystem: Glycerophospholipid metabolism